AGORA2 Streptococcus mutans 2VS1: Cholesterol metabolism
Organism: Streptococcus mutans 2VS1
4 reactions and 3 genes.

reaction | equation | compartment | EC | gene rule | PMID
Dimethylallyltranstransferase | Dimethylallyl diphosphate + Isopentenyl diphosphate => Geranyl diphosphate + Diphosphate | cytosol | 2.5.1.1 | unknown genes and SMU41_RS01005 | -
Geranyltranstransferase | Geranyl diphosphate + Isopentenyl diphosphate => Farnesyl diphosphate + Diphosphate | cytosol | 2.5.1.10 | unknown genes and SMU41_RS01005) or SMU41_RS01005 | -
Farnesyltranstransferase (Trans, Trans, Cis-Geranylgeranyl Diphosphate-Generating) | Farnesyl diphosphate + Isopentenyl diphosphate => Diphosphate + trans,trans,cis-Geranylgeranyl diphosphate | cytosol | 2.5.1.- | SMU41_RS01235 | -
Squalene epoxidase (nad[c]) | H+ + NADH + O2 + squalene => (S)-2,3-epoxysqualene + H2O + NAD+ | cytosol | - | WP_002263434.1 | -